Pathway: Biosynthesis of secondary metabolites - Escherichia coli O6:K2:H1 CFT073 (UPEC) (part 2 of 3)
KEGG pathway ecc01110
Organism: Escherichia coli O6:K2:H1 CFT073 (UPEC) (Prokaryotes > Bacteria > Enterobacteria > Escherichia)
Projected from a reference pathway through KEGG orthologs, so not all of it need apply to this organism.

C10-C20 isoprenoid biosynthesis, bacteria (module M00364, complete in this genome)
3) trans,trans-Farnesyl diphosphate + Isopentenyl diphosphate <=> Geranylgeranyl diphosphate. Reaction R02061. No gene is listed for this step.

C5 isoprenoid biosynthesis, non-mevalonate pathway (module M00096, partly present)
1) D-Glyceraldehyde 3-phosphate + Pyruvate <=> 1-Deoxy-D-xylulose 5-phosphate. Pyruvate + D-Glyceraldehyde 3-phosphate <=> 1-Deoxy-D-xylulose 5-phosphate + CO2 (R05636, EC 2.2.1.7). Catalysed by 1-deoxy-D-xylulose-5-phosphate synthase: dxs (c0531).
2) 1-Deoxy-D-xylulose 5-phosphate <=> 2-C-Methyl-D-erythritol 4-phosphate. Reaction R05688. No gene is listed for this step.
3) 2-C-Methyl-D-erythritol 4-phosphate <=> 4-(Cytidine 5'-diphospho)-2-C-methyl-D-erythritol. 2-C-Methyl-D-erythritol 4-phosphate + CTP <=> 4-(Cytidine 5'-diphospho)-2-C-methyl-D-erythritol + Diphosphate (R05633, EC 2.7.7.60). Catalysed by 2-C-methyl-D-erythritol 4-phosphate cytidylyltransferase: ygbP (c3314).
4) 4-(Cytidine 5'-diphospho)-2-C-methyl-D-erythritol <=> 2-Phospho-4-(cytidine 5'-diphospho)-2-C-methyl-D-erythritol. 4-(Cytidine 5'-diphospho)-2-C-methyl-D-erythritol + ATP <=> 2-Phospho-4-(cytidine 5'-diphospho)-2-C-methyl-D-erythritol + ADP (R05634, EC 2.7.1.148). Catalysed by 4-diphosphocytidyl-2-C-methyl-D-erythritol kinase: ispE (c1666).
5) 2-Phospho-4-(cytidine 5'-diphospho)-2-C-methyl-D-erythritol <=> 2-C-Methyl-D-erythritol 2,4-cyclodiphosphate. 2-Phospho-4-(cytidine 5'-diphospho)-2-C-methyl-D-erythritol <=> 2-C-Methyl-D-erythritol 2,4-cyclodiphosphate + CMP (R05637, EC 4.6.1.12). Catalysed by 2-C-methyl-D-erythritol 2,4-cyclodiphosphate synthase: ygbB (c3313).
6) 2-C-Methyl-D-erythritol 2,4-cyclodiphosphate <=> 1-Hydroxy-2-methyl-2-butenyl 4-diphosphate. 2-C-Methyl-D-erythritol 2,4-cyclodiphosphate + 2 Reduced ferredoxin <=> 1-Hydroxy-2-methyl-2-butenyl 4-diphosphate + H2O + 2 Oxidized ferredoxin (R08689, EC 1.17.7.1). Catalysed by (E)-4-hydroxy-3-methylbut-2-enyl-diphosphate synthase: gcpE (c3037). Alternatively: 1-Hydroxy-2-methyl-2-butenyl 4-diphosphate + H2O + Oxidized flavodoxin <=> 2-C-Methyl-D-erythritol 2,4-cyclodiphosphate + Reduced flavodoxin (R10859, EC 1.17.7.3). Catalysed by (E)-4-hydroxy-3-methylbut-2-enyl-diphosphate synthase: gcpE.
7) 1-Hydroxy-2-methyl-2-butenyl 4-diphosphate <=> Isopentenyl diphosphate. 1-Hydroxy-2-methyl-2-butenyl 4-diphosphate + 2 Reduced ferredoxin + 2 H+ <=> Isopentenyl diphosphate + 2 Oxidized ferredoxin + H2O (R05884, EC 1.17.7.4). Catalysed by 4-hydroxy-3-methylbut-2-en-1-yl diphosphate reductase: lytB (c0033).
8) Isopentenyl diphosphate <=> Dimethylallyl diphosphate (R01123, EC 5.3.3.2). Catalysed by isopentenyl-diphosphate Delta-isomerase: c3467.

Lysine biosynthesis, DAP aminotransferase pathway, aspartate => lysine (module M00527, partly present)
1) L-Aspartate <=> 4-Phospho-L-aspartate. Reaction R00480 (lysC, thrA, metL), as in step 1 of module M00018.
2) 4-Phospho-L-aspartate <=> L-Aspartate 4-semialdehyde. Reaction R02291 (asd), as in step 2 of module M00018.
3) L-Aspartate 4-semialdehyde <=> (2S,4S)-4-Hydroxy-2,3,4,5-tetrahydrodipicolinate. L-Aspartate 4-semialdehyde + Pyruvate <=> (2S,4S)-4-Hydroxy-2,3,4,5-tetrahydrodipicolinate + H2O (R10147, EC 4.3.3.7). Catalysed by 4-hydroxy-tetrahydrodipicolinate synthase: c0761, dapA (c3006).
4) (2S,4S)-4-Hydroxy-2,3,4,5-tetrahydrodipicolinate <=> 2,3,4,5-Tetrahydrodipicolinate. 2,3,4,5-Tetrahydrodipicolinate + NAD+ + H2O <=> (2S,4S)-4-Hydroxy-2,3,4,5-tetrahydrodipicolinate + NADH + H+ (R04198, EC 1.17.1.8). Catalysed by 4-hydroxy-tetrahydrodipicolinate reductase: dapB (c0037). Alternatively: 2,3,4,5-Tetrahydrodipicolinate + NADP+ + H2O <=> (2S,4S)-4-Hydroxy-2,3,4,5-tetrahydrodipicolinate + NADPH + H+ (R04199, EC 1.17.1.8). Catalysed by 4-hydroxy-tetrahydrodipicolinate reductase: dapB.
5) 2,3,4,5-Tetrahydrodipicolinate <=> LL-2,6-Diaminoheptanedioate. Reaction R07613. No gene is listed for this step.
6) LL-2,6-Diaminoheptanedioate <=> meso-2,6-Diaminoheptanedioate (R02735, EC 5.1.1.7). Catalysed by diaminopimelate epimerase: dapF (c4730).
7) meso-2,6-Diaminoheptanedioate <=> L-Lysine. meso-2,6-Diaminoheptanedioate <=> L-Lysine + CO2 (R00451, EC 4.1.1.20). Catalysed by diaminopimelate decarboxylase: lysA (c3435).

Ornithine-ammonia cycle (module M00978, partly present)
1) Ammonia <=> L-Glutamine. ATP + L-Glutamate + Ammonia <=> ADP + Orthophosphate + L-Glutamine (R00253, EC 6.3.1.2). Catalysed by glutamine synthetase: glnA (c4819).
2) L-Glutamine <=> Carbamoyl phosphate. 2 ATP + L-Glutamine + HCO3- + H2O <=> 2 ADP + Orthophosphate + L-Glutamate + Carbamoyl phosphate (R00575, EC 6.3.5.5). Catalysed by carbamoyl-phosphate synthase large subunit: carB (c0041); carbamoyl-phosphate synthase small subunit: carA (c0040).
3) Carbamoyl phosphate <=> L-Citrulline. Carbamoyl phosphate + L-Ornithine <=> Orthophosphate + L-Citrulline (R01398, EC 2.1.3.3). Catalysed by ornithine carbamoyltransferase: c5348, argI (c5353).
4) L-Citrulline <=> N-(L-Arginino)succinate. ATP + L-Citrulline + L-Aspartate <=> AMP + Diphosphate + N-(L-Arginino)succinate (R01954, EC 6.3.4.5). Catalysed by argininosuccinate synthase: argG (c3929).
5) N-(L-Arginino)succinate <=> L-Arginine. N-(L-Arginino)succinate <=> Fumarate + L-Arginine (R01086, EC 4.3.2.1). Catalysed by argininosuccinate lyase: argH (c4919).
6) L-Arginine <=> CO2 + Ammonia. Reaction R13308. No gene is listed for this step.

Tryptophan biosynthesis, chorismate => tryptophan (module M00023, partly present)
1) Chorismate <=> Anthranilate. Chorismate + Ammonia <=> Anthranilate + Pyruvate + H2O (R00985, EC 4.1.3.27). Catalysed by anthranilate synthase component I: trpE (c1730); anthranilate synthase/phosphoribosyltransferase: trpD (c1729). Alternatively: Chorismate + L-Glutamine <=> Anthranilate + Pyruvate + L-Glutamate (R00986, EC 4.1.3.27). Catalysed by anthranilate synthase component I: trpE; anthranilate synthase/phosphoribosyltransferase: trpD.
2) Anthranilate <=> N-(5-Phospho-D-ribosyl)anthranilate. N-(5-Phospho-D-ribosyl)anthranilate + Diphosphate <=> Anthranilate + 5-Phospho-alpha-D-ribose 1-diphosphate (R01073, EC 2.4.2.18). Catalysed by anthranilate synthase/phosphoribosyltransferase: trpD.
3) N-(5-Phospho-D-ribosyl)anthranilate <=> 1-(2-Carboxyphenylamino)-1-deoxy-D-ribulose 5-phosphate. Reaction R03509. No gene is listed for this step.
4) 1-(2-Carboxyphenylamino)-1-deoxy-D-ribulose 5-phosphate <=> Indoleglycerol phosphate. Reaction R03508. No gene is listed for this step.
5) Indoleglycerol phosphate <=> L-Tryptophan. L-Serine + Indoleglycerol phosphate <=> L-Tryptophan + D-Glyceraldehyde 3-phosphate + H2O (R02722, EC 4.2.1.20). Catalysed by tryptophan synthase alpha chain: trpA (c1725); tryptophan synthase beta chain: trpB (c1726).

Trehalose biosynthesis, D-glucose-1P => trehalose (module M00565, partly present)
1) D-Glucose 1-phosphate <=> ADP-glucose. ATP + D-Glucose 1-phosphate <=> Diphosphate + ADP-glucose (R00948, EC 2.7.7.27). Catalysed by glucose-1-phosphate adenylyltransferase: glgC (c4217).
2) ADP-glucose <=> Amylose. ADP-glucose + Amylose <=> ADP + Amylose (R02421, EC 2.4.1.21). Catalysed by starch synthase: glgA (c4216).
3) Amylose <=> Starch (R02110, EC 2.4.1.18). Catalysed by 1,4-alpha-glucan branching enzyme: glgB (c4219).
4) Starch <=> Maltodextrin. Reaction R11261. No gene is listed for this step.
5) Maltodextrin <=> 1-alpha-D-[(1->4)-alpha-D-Glucosyl](n-1)-alpha-D-glucopyranoside. Reaction R01824. No gene is listed for this step.
6) 1-alpha-D-[(1->4)-alpha-D-Glucosyl](n-1)-alpha-D-glucopyranoside <=> alpha,alpha-Trehalose. Reaction R11256. No gene is listed for this step.

dTDP-L-Rha biosynthesis, Glc-1P => dTDP-L-Rha (module M00793, partly present)
1) D-Glucose 1-phosphate <=> dTDP-glucose. dTTP + D-Glucose 1-phosphate <=> Diphosphate + dTDP-glucose (R02328, EC 2.7.7.24). Catalysed by glucose-1-phosphate thymidylyltransferase: rffH (c4709).
2) dTDP-glucose <=> dTDP-4-oxo-6-deoxy-D-glucose. dTDP-glucose <=> dTDP-4-oxo-6-deoxy-D-glucose + H2O (R06513, EC 4.2.1.46). Catalysed by dTDP-glucose 4,6-dehydratase: rffG (c4708).
3) dTDP-4-oxo-6-deoxy-D-glucose <=> dTDP-4-dehydro-beta-L-rhamnose. Reaction R06514. No gene is listed for this step.
4) dTDP-4-dehydro-beta-L-rhamnose <=> dTDP-L-rhamnose. Reaction R02777. No gene is listed for this step.

Further reactions
* 3-Oxo-OPC8-CoA <=> OPC6-CoA. OPC6-CoA + Acetyl-CoA <=> CoA + 3-Oxo-OPC8-CoA (R07891, EC 2.3.1.16). Catalysed by acetyl-CoA acyltransferase: c2887, fadA (c4792).
* 3-Oxo-OPC6-CoA <=> OPC4-CoA. OPC4-CoA + Acetyl-CoA <=> CoA + 3-Oxo-OPC6-CoA (R07895, EC 2.3.1.16). Catalysed by acetyl-CoA acyltransferase: c2887, fadA.
* 3-Oxo-OPC4-CoA <=> (+)-7-Isojasmonic acid CoA. (+)-7-Isojasmonic acid CoA + Acetyl-CoA <=> CoA + 3-Oxo-OPC4-CoA (R07899, EC 2.3.1.16). Catalysed by acetyl-CoA acyltransferase: c2887, fadA.
* Acetyl-CoA <=> Acetoacetyl-CoA. 2 Acetyl-CoA <=> CoA + Acetoacetyl-CoA (R00238, EC 2.3.1.16, 2.3.1.9). Catalysed by acetyl-CoA C-acetyltransferase: atoB (c2767), yqeF (c3441); acetyl-CoA acyltransferase: c2887, fadA.
* trans-Anhydromevalonate 5-phosphate <=> Isopentenyl phosphate. trans-Anhydromevalonate 5-phosphate <=> Isopentenyl phosphate + CO2 (R12895, EC 4.1.1.126). Catalysed by flavin prenyltransferase: ubiX.
* 2-Phosphoglycolate <=> Glycolate. 2-Phosphoglycolate + H2O <=> Glycolate + Orthophosphate (R01334, EC 3.1.3.18). Catalysed by phosphoglycolate phosphatase: gph (c4155).
* Glycolate + Oxygen <=> Glyoxylate + Hydrogen peroxide (R00475, EC 1.1.3.15). Catalysed by glycolate dehydrogenase FAD-linked subunit: glcD (c3709).
* Hydrogen peroxide <=> Oxygen. 2 Hydrogen peroxide <=> Oxygen + 2 H2O (R00009, EC 1.11.1.6). Catalysed by catalase: katE (c2131).
* Glycine <=> L-Serine. 5,10-Methylenetetrahydrofolate + Glycine + H2O <=> Tetrahydrofolate + L-Serine (R00945, EC 2.1.2.1). Catalysed by glycine hydroxymethyltransferase: glyA (c3073).
* Hydroxypyruvate <=> D-Glycerate. D-Glycerate + NAD+ <=> Hydroxypyruvate + NADH + H+ (R01388, EC 1.1.1.81). Catalysed by glyoxylate/hydroxypyruvate/2-ketogluconate reductase: yiaE (c4372); glyoxylate/hydroxypyruvate reductase: ycdW (c1295).
* Hydroxypyruvate <=> D-Glycerate. D-Glycerate + NADP+ <=> Hydroxypyruvate + NADPH + H+ (R01392, EC 1.1.1.79, 1.1.1.81). Catalysed by glyoxylate/hydroxypyruvate/2-ketogluconate reductase: yiaE; glyoxylate/hydroxypyruvate reductase: ycdW.
* Glycine <=> Ammonia. Glycine + Tetrahydrofolate + NAD+ <=> 5,10-Methylenetetrahydrofolate + Ammonia + CO2 + NADH + H+ (R01221, EC 1.4.1.27). Catalysed by glycine cleavage system P protein (glycine dehydrogenase): gcvP (c3483); dihydrolipoyl dehydrogenase: lpdA (c0145), c5035; glycine cleavage system T protein (aminomethyltransferase): gcvT (c3485); glycine cleavage system H protein: gcvH (c3484).
* 3,4-Dihydroxy-L-phenylalanine <=> 4,5-seco-Dopa. 3,4-Dihydroxy-L-phenylalanine + Oxygen <=> 4,5-seco-Dopa (R08836, EC 1.13.11.-). Catalysed by 4,5-DOPA dioxygenase extradiol: ygiD (c3788).
* D-Fructose 6-phosphate <=> D-Mannose 6-phosphate. D-Mannose 6-phosphate <=> D-Fructose 6-phosphate (R00772, EC 5.3.1.8). Catalysed by mannose-6-phosphate isomerase: manA (c2005).
* D-Mannose 6-phosphate <=> D-Mannose 1-phosphate (R01818, EC 5.4.2.8). Catalysed by phosphomannomutase: manB (c2557), cpsG (c2573).
* D-Mannose 1-phosphate <=> GDP-mannose. GTP + D-Mannose 1-phosphate <=> Diphosphate + GDP-mannose (R00885, EC 2.7.7.13). Catalysed by mannose-1-phosphate guanylyltransferase: c2558, cpsB (c2575).
* Anthraniloyl-CoA <=> 2-Methylquinolin-4-ol. Anthraniloyl-CoA + 2 Malonyl-CoA <=> 2-Methylquinolin-4-ol + 3 CO2 + 3 CoA (R12049, EC 2.3.1.-). Catalysed by acyl carrier protein: c1199, c1200, acpP (c1364), c3714.
* Indoleglycerol phosphate <=> Indole. Indoleglycerol phosphate <=> Indole + D-Glyceraldehyde 3-phosphate (R02340, EC 4.2.1.20). Catalysed by tryptophan synthase alpha chain: trpA; tryptophan synthase beta chain: trpB.
* L-Methionine <=> S-Adenosyl-L-methionine. Orthophosphate + Diphosphate + S-Adenosyl-L-methionine <=> ATP + L-Methionine + H2O (R00177, EC 2.5.1.6). Catalysed by S-adenosylmethionine synthetase: metK (c3528), c4547.
* Prephenate <=> L-Arogenate. Oxaloacetate + L-Arogenate <=> L-Aspartate + Prephenate (R01731, EC 2.6.1.57). Catalysed by aromatic-amino-acid transaminase: tyrB.
* L-Arogenate <=> L-Phenylalanine. L-Arogenate <=> L-Phenylalanine + H2O + CO2 (R00691, EC 4.2.1.51). Catalysed by chorismate mutase / prephenate dehydratase: pheA.
* L-Lysine <=> Cadaverine. L-Lysine <=> Cadaverine + CO2 (R00462, EC 4.1.1.18). Catalysed by lysine decarboxylase: ldcC (c0224), cadA (c5140).
* L-Glutamate + L-Cysteine => gamma-L-Glutamyl-L-cysteine. ATP + L-Glutamate + L-Cysteine <=> ADP + Orthophosphate + gamma-L-Glutamyl-L-cysteine (R00894, EC 6.3.2.2). Catalysed by glutamate---cysteine ligase: gshA (c3245).
* trans,trans-Farnesyl diphosphate <=> di-trans,poly-cis-Undecaprenyl diphosphate. trans,trans-Farnesyl diphosphate + 8 Isopentenyl diphosphate <=> di-trans,poly-cis-Undecaprenyl diphosphate + 8 Diphosphate (R06447, EC 2.5.1.31). Catalysed by undecaprenyl diphosphate synthase: yaeS (c0211).
* trans,trans-Farnesyl diphosphate <=> all-trans-Octaprenyl diphosphate. trans,trans-Farnesyl diphosphate + 5 Isopentenyl diphosphate <=> all-trans-Octaprenyl diphosphate + 5 Diphosphate (R09248, EC 2.5.1.90). Catalysed by octaprenyl-diphosphate synthase: ispB (c3945).
* Acyl-carrier protein + Malonyl-CoA <=> Malonyl-[acyl-carrier protein]. Malonyl-CoA + Acyl-carrier protein <=> CoA + Malonyl-[acyl-carrier protein] (R01626, EC 2.3.1.39). Catalysed by [acyl-carrier-protein] S-malonyltransferase: fabD (c1361).
* Acetyl-CoA <=> Malonyl-CoA. ATP + Acetyl-CoA + HCO3- <=> ADP + Orthophosphate + Malonyl-CoA (R00742, EC 6.4.1.2). Catalysed by acetyl-CoA carboxylase, biotin carboxylase subunit: accC (c4012); acetyl-CoA carboxylase carboxyl transferase subunit alpha: accA (c0223); acetyl-CoA carboxylase carboxyl transferase subunit beta: accD (c2861); acetyl-CoA carboxylase biotin carboxyl carrier protein: accB (c4011).
* Acetate <=> Acetyl-CoA. ATP + Acetate + CoA <=> AMP + Diphosphate + Acetyl-CoA (R00235, EC 6.2.1.1). Catalysed by acetyl-CoA synthetase: acs (c5064).
* Propanoyl-CoA + Acetyl-CoA <=> 2-Methylacetoacetyl-CoA. Propanoyl-CoA + Acetyl-CoA <=> CoA + 2-Methylacetoacetyl-CoA (R00927, EC 2.3.1.16). Catalysed by acetyl-CoA acyltransferase: c2887, fadA.
* cis-beta-D-Glucosyl-2-hydroxycinnamate <=> cis-2-Hydroxycinnamate. cis-beta-D-Glucosyl-2-hydroxycinnamate + H2O <=> cis-2-Hydroxycinnamate + D-Glucose (R04998, EC 3.2.1.21). Catalysed by beta-glucosidase: bglX (c2663).
* Acetaldehyde <=> Acetate. Acetaldehyde + NADP+ + H2O <=> Acetate + NADPH + H+ (R00711, EC 1.2.1.-). Catalysed by aldehyde dehydrogenase: aldB (c4408).
* Malonyl-CoA <=> Dodecanoyl-[acyl-carrier protein]. Malonyl-CoA + Acetyl-CoA <=> Dodecanoyl-[acyl-carrier protein] (R11671). Catalysed by 3-oxoacyl-[acyl-carrier protein] reductase: c1187; enoyl-[acyl-carrier protein] reductase I: fabI (c1759); [acyl-carrier-protein] S-malonyltransferase: fabD.
* L-Aspartate <=> Oxaloacetate. L-Aspartate + 2-Oxoglutarate <=> Oxaloacetate + L-Glutamate (R00355, EC 2.6.1.1). Catalysed by aspartate aminotransferase: aspC.
* Oxaloacetate <=> Phosphoenolpyruvate. ATP + Oxaloacetate <=> ADP + Phosphoenolpyruvate + CO2 (R00341, EC 4.1.1.49). Catalysed by phosphoenolpyruvate carboxykinase (ATP): pckA (c4176).
* Phosphoenolpyruvate + Glycerone <=> Pyruvate + Glycerone phosphate (R01012, EC 2.7.1.121). Catalysed by phosphoenolpyruvate---glycerone phosphotransferase subunit DhaK: ycgT (c1658).
* Pyruvate <=> Phosphoenolpyruvate. ATP + Pyruvate + H2O <=> AMP + Phosphoenolpyruvate + Orthophosphate (R00199, EC 2.7.9.2). Catalysed by pyruvate, water dikinase: ppsA (c2098).
* Pyruvate <=> Phosphoenolpyruvate. ATP + Pyruvate <=> ADP + Phosphoenolpyruvate (R00200, EC 2.7.1.40). Catalysed by pyruvate kinase: pykF (c2071), pykA (c2268).
* Pyruvate <=> Acetyl-CoA. Pyruvate + CoA + NAD+ <=> Acetyl-CoA + CO2 + NADH + H+ (R00209, EC 1.2.1.104). Catalysed by pyruvate dehydrogenase E1 component: aceE (c0142); dihydrolipoyl dehydrogenase: lpdA, c5035.
* Pyruvate <=> Acetyl-CoA. 2 Reduced ferredoxin + Acetyl-CoA + CO2 + 2 H+ <=> 2 Oxidized ferredoxin + Pyruvate + CoA (R01196, EC 1.2.7.1). Catalysed by pyruvate-ferredoxin/flavodoxin oxidoreductase: ydbK (c1823).
* 4-Coumarate <=> 4-Hydroxystyrene. 4-Coumarate <=> 4-Hydroxystyrene + CO2 (R02952, EC 4.1.1.102). Catalysed by flavin prenyltransferase: ubiX.
* Sinapyl alcohol <=> Syringyl lignin (R03919, EC 1.11.1.21). Catalysed by catalase-peroxidase: katG (c4900).
* L-Tyrosine <=> 3-(4-Hydroxyphenyl)pyruvate. L-Tyrosine + 2-Oxoglutarate <=> 3-(4-Hydroxyphenyl)pyruvate + L-Glutamate (R00734, EC 2.6.1.1, 2.6.1.57, 2.6.1.9). Catalysed by aspartate aminotransferase: aspC; histidinol-phosphate aminotransferase: hisC; aromatic-amino-acid transaminase: tyrB.
* Coniferyl alcohol <=> Guaiacyl lignin (R02596, EC 1.11.1.21). Catalysed by catalase-peroxidase: katG.
* 4-Coumaryl alcohol <=> p-Hydroxyphenyl lignin (R04007, EC 1.11.1.21). Catalysed by catalase-peroxidase: katG.
* Dimethylallyl diphosphate <=> tRNA containing 6-isopentenyladenosine. Dimethylallyl diphosphate + tRNA adenine <=> Diphosphate + tRNA containing 6-isopentenyladenosine (R01122, EC 2.5.1.75). Catalysed by tRNA dimethylallyltransferase: miaA (c5255).
* Dimethylallyl diphosphate <=> 1-Hydroxy-2-methyl-2-butenyl 4-diphosphate. Dimethylallyl diphosphate + 2 Oxidized ferredoxin + H2O <=> 1-Hydroxy-2-methyl-2-butenyl 4-diphosphate + 2 Reduced ferredoxin + 2 H+ (R08210, EC 1.17.7.4). Catalysed by 4-hydroxy-3-methylbut-2-en-1-yl diphosphate reductase: lytB.
* Menaquinone <=> Menaquinol. Menaquinone + H+ + NADH <=> Menaquinol + NAD+ (R02964, EC 1.6.5.2). Catalysed by NAD(P)H dehydrogenase (quinone): wrbA (c1140), c3304; NAD(P)H dehydrogenase (quinone): ytfG (c5310).
* Isochorismate <=> (2S,3S)-2,3-Dihydro-2,3-dihydroxybenzoate. Isochorismate + H2O <=> (2S,3S)-2,3-Dihydro-2,3-dihydroxybenzoate + Pyruvate (R03037, EC 3.3.2.1). Catalysed by bifunctional isochorismate lyase / aryl carrier protein: entB (c0682).
* (2S,3S)-2,3-Dihydro-2,3-dihydroxybenzoate <=> 2,3-Dihydroxybenzoate. (2S,3S)-2,3-Dihydro-2,3-dihydroxybenzoate + NAD+ <=> 2,3-Dihydroxybenzoate + NADH + H+ (R01505, EC 1.3.1.28). Catalysed by 2,3-dihydro-2,3-dihydroxybenzoate dehydrogenase: entA (c0683).
* 2,3-Dihydroxybenzoate <=> Enterochelin. 6 ATP + 3 2,3-Dihydroxybenzoate + 3 L-Serine <=> Enterochelin + 6 AMP + 6 Diphosphate (R07644, EC 6.3.2.14). Catalysed by bifunctional isochorismate lyase / aryl carrier protein: entB; enterobactin synthetase component D / holo-[acyl-carrier protein] synthase: entD (c0668); 2,3-dihydroxybenzoate---[aryl-carrier protein] ligase: entE (c0681); L-serine---[L-seryl-carrier protein] ligase: entF (c0673).
* Isochorismate <=> Salicylate. Isochorismate <=> Salicylate + Pyruvate (R06602, EC 4.2.99.21). Catalysed by salicylate synthetase: c2419.
* Phylloquinol <=> Phylloquinone. Phylloquinone + NADH + H+ <=> Phylloquinol + NAD+ (R03816, EC 1.6.5.2). Catalysed by NAD(P)H dehydrogenase (quinone): wrbA, c3304; NAD(P)H dehydrogenase (quinone): ytfG.
* L-Valine <=> 3-Methyl-2-oxobutanoic acid. L-Valine + Pyruvate <=> 3-Methyl-2-oxobutanoic acid + L-Alanine (R01215, EC 2.6.1.66). Catalysed by valine--pyruvate aminotransferase: avtA (c4393); alanine-synthesizing transaminase: c2831.
* 2-Oxoglutarate <=> Succinyl-CoA. 2-Oxoglutarate + CoA + NAD+ <=> Succinyl-CoA + CO2 + NADH + H+ (R08549, EC 1.2.1.105). Catalysed by 2-oxoglutarate dehydrogenase E1 component: sucA (c0803), c5032; dihydrolipoyl dehydrogenase: lpdA, c5035; 2-oxoglutarate dehydrogenase E2 component (dihydrolipoamide succinyltransferase): sucB (c0804), c5034.
* L-Glutamate <=> 2-Oxoglutarate. 2 L-Glutamate + NADP+ <=> L-Glutamine + 2-Oxoglutarate + NADPH + H+ (R00114, EC 1.4.1.13). Catalysed by glutamate synthase (NADPH) large chain: gltB (c3973); glutamate synthase (NADPH) small chain: gltD (c3974).
* L-Glutamate <=> L-Glutamyl 5-phosphate. ATP + L-Glutamate <=> ADP + L-Glutamyl 5-phosphate (R00239, EC 2.7.2.11). Catalysed by glutamate 5-kinase: proB (c0389).
* L-Glutamate <=> N-Acetyl-L-glutamate. Acetyl-CoA + L-Glutamate <=> CoA + N-Acetyl-L-glutamate (R00259, EC 2.3.1.1). Catalysed by amino-acid N-acetyltransferase: argA (c3412).
* N-Acetyl-L-glutamate <=> N-Acetyl-L-glutamate 5-phosphate. ATP + N-Acetyl-L-glutamate <=> ADP + N-Acetyl-L-glutamate 5-phosphate (R02649, EC 2.7.2.8). Catalysed by acetylglutamate kinase: argB (c4918).
* Uroporphyrinogen I <=> Coproporphyrinogen I. Uroporphyrinogen I <=> Coproporphyrinogen I + 4 CO2 (R04972, EC 4.1.1.37). Catalysed by uroporphyrinogen decarboxylase: hemE.
* Heme <=> Heme O. Heme + H2O + trans,trans-Farnesyl diphosphate <=> Heme O + Diphosphate (R07411, EC 2.5.1.141). Catalysed by heme o synthase: cyoE (c0539).
* 3-Phospho-D-glycerate <=> 3-Phospho-D-glyceroyl phosphate. ATP + 3-Phospho-D-glycerate <=> ADP + 3-Phospho-D-glyceroyl phosphate (R01512, EC 2.7.2.3). Catalysed by phosphoglycerate kinase: pgk (c3504).
* 3-Phospho-D-glycerate <=> 3-Phosphonooxypyruvate. 3-Phospho-D-glycerate + NAD+ <=> 3-Phosphonooxypyruvate + NADH + H+ (R01513, EC 1.1.1.95). Catalysed by D-3-phosphoglycerate dehydrogenase / 2-oxoglutarate reductase: c3405, serA (c3494).
* L-Serine <=> Pyruvate. L-Serine <=> Pyruvate + Ammonia (R00220, EC 4.3.1.17, 4.3.1.19). Catalysed by L-serine dehydratase: sdaA (c2219), sdaB (c3365), c3870; threonine dehydratase: tdcB (c3875), ilvA (c4694).
* L-Serine <=> O-Phospho-L-serine. O-Phospho-L-serine + H2O <=> L-Serine + Orthophosphate (R00582, EC 3.1.3.3). Catalysed by phosphoserine phosphatase: serB (c5473).
* O-Phospho-L-serine <=> 3-Phosphonooxypyruvate. O-Phospho-L-serine + 2-Oxoglutarate <=> 3-Phosphonooxypyruvate + L-Glutamate (R04173, EC 2.6.1.52). Catalysed by phosphoserine aminotransferase: serC (c1045).
* L-Cystathionine <=> L-Homocysteine. L-Cystathionine + H2O <=> L-Homocysteine + Ammonia + Pyruvate (R01286, EC 4.4.1.13). Catalysed by cysteine-S-conjugate beta-lyase: metC (c3742); cysteine-S-conjugate beta-lyase: c1175, malY (c2014), c3407.
* L-Homocysteine <=> L-Methionine. 5-Methyltetrahydrofolate + L-Homocysteine <=> Tetrahydrofolate + L-Methionine (R00946, EC 2.1.1.13). Catalysed by 5-methyltetrahydrofolate--homocysteine methyltransferase: metH (c4976).
* 2-(2'-Methylthio)ethylmalic acid <=> 3-(2'-Methylthio)ethylmalic acid (R08620, EC 4.2.1.170). Catalysed by 3-isopropylmalate/(R)-2-methylmalate dehydratase large subunit: leuC.
* 2-Oxo-5-methylthiopentanoic acid <=> Homomethionine. 2-Oxo-5-methylthiopentanoic acid + L-Amino acid <=> Homomethionine + 2-Oxo acid (R08622, EC 2.6.1.-). Catalysed by branched-chain amino acid aminotransferase: ilvE.
* L-Homocysteine <=> L-Methionine. 5-Methyltetrahydropteroyltri-L-glutamate + L-Homocysteine <=> Tetrahydropteroyltri-L-glutamate + L-Methionine (R04405, EC 2.1.1.14). Catalysed by 5-methyltetrahydropteroyltriglutamate--homocysteine methyltransferase: metE (c4751).
* D-Glycerate <=> 2-Phospho-D-glycerate. D-Glycerate + ATP <=> 2-Phospho-D-glycerate + ADP (R08572, EC 2.7.1.165). Catalysed by glycerate 2-kinase: ybbZ (c0628), yhaD (c3879).
* 2-Phospho-D-glycerate <=> Phosphoenolpyruvate. 2-Phospho-D-glycerate <=> Phosphoenolpyruvate + H2O (R00658, EC 4.2.1.11). Catalysed by enolase 1/2/3: eno (c3344).
* 2-Phospho-D-glycerate <=> 3-Phospho-D-glycerate (R01518, EC 5.4.2.11, 5.4.2.12). Catalysed by 2,3-bisphosphoglycerate-dependent phosphoglycerate mutase: gpmA (c0831); 2,3-bisphosphoglycerate-independent phosphoglycerate mutase: yibO (c4438); 2,3-bisphosphoglycerate-dependent phosphoglycerate mutase: gpmB (c5482).
* Ammonia <=> Carbamoyl phosphate. ATP + Ammonia + HCO3- <=> ADP + Carbamoyl phosphate + H2O (R00150, EC 2.7.2.2). Catalysed by carbamate kinase: c0444, arcC (c0635), yqeA (c3452), c4764, c5349.
* Ammonia <=> L-Glutamine. L-Glutamine + H2O <=> L-Glutamate + Ammonia (R00256, EC 3.5.1.2, 6.3.5.5). Catalysed by glutaminase: ybaS (c0605), yneH (c1947); carbamoyl-phosphate synthase large subunit: carB; carbamoyl-phosphate synthase small subunit: carA.
* L-Proline <=> (S)-1-Pyrroline-5-carboxylate. L-Proline + NAD+ <=> (S)-1-Pyrroline-5-carboxylate + NADH + H+ (R01248, EC 1.5.1.2). Catalysed by pyrroline-5-carboxylate reductase: proC (c0493).
* L-Proline <=> (S)-1-Pyrroline-5-carboxylate. L-Proline + NADP+ <=> (S)-1-Pyrroline-5-carboxylate + NADPH + H+ (R01251, EC 1.5.1.2). Catalysed by pyrroline-5-carboxylate reductase: proC.
* L-Proline <=> (S)-1-Pyrroline-5-carboxylate. L-Proline + Quinone <=> (S)-1-Pyrroline-5-carboxylate + Hydroquinone (R01253, EC 1.5.5.2). Catalysed by RHH-type transcriptional regulator, proline utilization regulon repressor / proline dehydrogenase / delta 1-pyrroline-5-carboxylate dehydrogenase: putA (c1151).
* ATP + Glycerol <=> ADP + sn-Glycerol 3-phosphate (R00847, EC 2.7.1.30). Catalysed by glycerol kinase: glpK (c4878).
* Links Glycerol and Glycerone. Glycerol + NAD+ <=> Glycerone + NADH + H+ (R01034, EC 1.1.1.6). Catalysed by glycerol dehydrogenase: gldA (c4904).
* Phosphatidate <=> CDP-diacylglycerol. CDP-diacylglycerol + H2O <=> CMP + Phosphatidate (R01797, EC 3.6.1.26). Catalysed by CDP-diacylglycerol pyrophosphatase: cdh (c4870).
* CDP-diacylglycerol <=> Phosphatidylserine. CDP-diacylglycerol + L-Serine <=> CMP + Phosphatidylserine (R01800, EC 2.7.8.8). Catalysed by CDP-diacylglycerol---serine O-phosphatidyltransferase: pssA (c3110).
* Phosphatidylserine <=> Phosphatidylethanolamine. Phosphatidylserine <=> Phosphatidylethanolamine + CO2 (R02055, EC 4.1.1.65). Catalysed by phosphatidylserine decarboxylase: psd (c5247).
* Phosphatidate <=> CDP-diacylglycerol. CTP + Phosphatidate <=> Diphosphate + CDP-diacylglycerol (R01799, EC 2.7.7.41). Catalysed by phosphatidate cytidylyltransferase: cdsA (c0212), ynbB (c1835).
* Phosphatidate <=> 1-Acyl-sn-glycerol 3-phosphate. Phosphatidate + CoA <=> 1-Acyl-sn-glycerol 3-phosphate + Acyl-CoA (R02241, EC 2.3.1.51). Catalysed by 1-acyl-sn-glycerol-3-phosphate acyltransferase: plsC (c3758).
* 1,2-Diacyl-sn-glycerol <=> Phosphatidate. ATP + 1,2-Diacyl-sn-glycerol <=> ADP + Phosphatidate (R02240, EC 2.7.1.107). Catalysed by diacylglycerol kinase (ATP): dgkA (c5013).
* Phosphatidylcholine <=> (9Z,12Z,15Z)-Octadecatrienoic acid. Phosphatidylcholine + H2O <=> 1-Acyl-sn-glycero-3-phosphocholine + (9Z,12Z,15Z)-Octadecatrienoic acid (R07859, EC 3.1.1.4). Catalysed by phospholipase A1/A2: pldA (c4742).
* Phosphatidylcholine <=> (9Z,12Z,15Z)-Octadecatrienoic acid. Phosphatidylcholine + H2O <=> 2-Acyl-sn-glycero-3-phosphocholine + (9Z,12Z,15Z)-Octadecatrienoic acid (R07860, EC 3.1.1.32). Catalysed by phospholipase A1/A2: pldA.
* ADP <=> ATP. ATP + NDP <=> ADP + Nucleoside triphosphate (R00331, EC 2.7.4.6). Catalysed by nucleoside-diphosphate kinase: ndk (c3041).
* L-Glutamate 5-semialdehyde <=> L-Glutamyl 5-phosphate. L-Glutamate 5-semialdehyde + Orthophosphate + NADP+ <=> L-Glutamyl 5-phosphate + NADPH + H+ (R03313, EC 1.2.1.41). Catalysed by glutamate-5-semialdehyde dehydrogenase: proA (c0390).
